Phenylalanine, tyrosine and tryptophan biosynthesis in Buchnera aphidicola BCc
Subsystem of KBase model GCF_000090965.1, a genome-scale metabolic model of Buchnera aphidicola BCc. It holds 11 reactions and 8 genes.
The model file names no subsystems; reactions are grouped by the subsystem or pathway that their identifiers have in BiGG, VMH, KEGG or MetaCyc, so a group may be only a fragment of its pathway.

- ATP + Shikimate <-> ADP + H+ + 3-phosphoshikimate in the cytosol. ATP:shikimate 3-phosphotransferase (EC 2.7.1.71), encoded by BCC_RS01800.
- Phosphoenolpyruvate + 3-phosphoshikimate <-> Phosphate + 5-O--1-Carboxyvinyl-3-phosphoshikimate in the cytosol. Phosphoenolpyruvate:3-phosphoshikimate 5-O-(1-carboxyvinyl)-transferase (EC 2.5.1.19), encoded by BCC_RS01000.
- 5-O--1-Carboxyvinyl-3-phosphoshikimate -> Phosphate + Chorismate in the cytosol. 5-O-(1-Carboxyvinyl)-3-phosphoshikimate phosphate-lyase (chorismate-forming) (EC 4.2.3.5), encoded by BCC_RS00355.
- Chorismate -> Prephenate in the cytosol. Chorismate pyruvatemutase (EC 5.4.99.5), no gene assigned.
- H+ + Prephenate -> H2O + CO2 + Phenylpyruvate in the cytosol. prephenate hydro-lyase (decarboxylating; phenylpyruvate-forming) (EC 4.2.1.51, 4.2.1.91), encoded by BCC_RS01260.
- NAD + Prephenate -> NADH + CO2 + p-hydroxyphenylpyruvate in the cytosol. Prephenate:NAD+ oxidoreductase(decarboxylating) (EC 1.3.1.12), no gene assigned.
- NH3 + Chorismate -> H2O + Pyruvate + H+ + Anthranilate in the cytosol. chorismate pyruvate-lyase (amino-accepting; anthranilate-forming) (EC 4.1.3.27), no gene assigned.
- NADP + Shikimate <-> NADPH + H+ + 3-Dehydroshikimate in the cytosol. Shikimate:NADP+ 3-oxidoreductase (EC 1.1.1.25, 1.1.1.282), encoded by BCC_RS01595.
- H2O + Phosphoenolpyruvate + D-Erythrose4-phosphate -> Phosphate + DAHP in the cytosol. Phosphoenolpyruvate:D-erythrose-4-phosphate C-(1-carboxyvinyl)transferase (phosphate hydrolysing, 2-carboxy-2-oxoethyl-forming) (EC 2.5.1.54, 4.1.2.15), encoded by BCC_RS00435.
- DAHP -> Phosphate + 5-Dehydroquinate in the cytosol. 2-Dehydro-3-deoxy-D-arabino-heptonate 7-phosphate phosphate-lyase (cyclyzing) (EC 4.2.3.4), encoded by BCC_RS01795.
- 5-Dehydroquinate -> H2O + 3-Dehydroshikimate in the cytosol. 3-Dehydroquinate hydro-lyase (EC 4.2.1.10), encoded by BCC_RS01290.